Path2Models BMID000000140398: Aminobenzoate degradation
Organism: Spirochaeta thermophila (strain ATCC 49972 / DSM 6192 / RI 19.B1)
4 reactions and 3 genes.
The model assigns no subsystems; reactions are grouped by the KEGG pathway of their KEGG reaction, so a group may be only a fragment of its pathway. Arrows are two-way because the pipeline did not curate directions.

reaction | equation | compartment | EC | gene rule | PMID
MNXR6332_i: 4-Nitrophenyl phosphate phosphohydrolase | H2O + 4-nitrophenyl phosphate ⇌ H(+) + 4-nitrophenolate + phosphate | intracellular | 3.1.3.1, 3.1.3.2, 3.1.3.41 | STHERM_c12290 | -
MNXR6101_i: Anthranilate,NADH:oxygen oxidoreductase (1,2-hydroxylating, deaminating, decarboxylating) | 3 H(+) + NADH(2-) + anthranilate + dioxygen ⇌ CO(2) + NH4(+) + catechol + NAD(+) | intracellular | 1.14.12.1 | STHERM_c05740 | -
MNXR5836_i: Anthranilate,NADPH:oxygen oxidoreductase (1,2-hydroxylating, deaminating, decarboxylating) | 3 H(+) + anthranilate + dioxygen + NADPH ⇌ CO(2) + NH4(+) + catechol + NADP(+) | intracellular | 1.14.12.1 | STHERM_c05740 | -
MNXR59251_i: Benzoyl phosphate phosphohydrolase | H2O + Benzoyl phosphate ⇌ 2 H(+) + benzoate + phosphate | intracellular | 3.6.1.7 | STHERM_c20090 | -